DP (cumbof/muODE): L-tryptophan degradation IV (via indole-3-lactate)
Organism: an organism or community that the file does not name
9 reactions and 5 genes.

1. L-Aspartate:2-oxoglutarate aminotransferase, EC 2.6.1.1, 2.6.1.57, 2.6.1.27
   2-Oxoglutarate + L-Aspartate <-> L-Glutamate + Oxaloacetate  (cytosol)
   Genes: DS996355_1_164 or DS996359_1_534 or DS996359_1_67 or DS996360_1_16 or DS996361_1_61
   KEGG R00355; MetaNetX MNXR96079

2. L-Tryptophan:2-oxoglutarate aminotransferase, EC 2.6.1.1, 2.6.1.57, 2.6.1.27
   2-Oxoglutarate + L-Tryptophan <-> L-Glutamate + Indolepyruvate  (cytosol)
   Genes: DS996355_1_164 or DS996359_1_534 or DS996359_1_67 or DS996360_1_16 or DS996361_1_61
   KEGG R00684; MetaNetX MNXR104947

3. L-Phenylalanine:2-oxoglutarate aminotransferase, EC 2.6.1.1, 2.6.1.57, 2.6.1.27
   2-Oxoglutarate + L-Phenylalanine <-> L-Glutamate + Phenylpyruvate  (cytosol)
   Genes: DS996355_1_164 or DS996359_1_534 or DS996359_1_67 or DS996360_1_16 or DS996361_1_61
   MetaNetX MNXR102631

4. L-Tyrosine:2-oxoglutarate aminotransferase, EC 2.6.1.1, 2.6.1.57, 2.6.1.27
   2-Oxoglutarate + L-Tyrosine <-> L-Glutamate + p-hydroxyphenylpyruvate  (cytosol)
   Genes: DS996355_1_164 or DS996359_1_534 or DS996359_1_67 or DS996360_1_16 or DS996361_1_61
   KEGG R00734; MetaNetX MNXR105000

5. L-Cysteine:2-oxoglutarate aminotransferase, EC 2.6.1.1, 2.6.1.57, 2.6.1.27
   2-Oxoglutarate + L-Cysteine <-> L-Glutamate + Mercaptopyruvate  (cytosol)
   Genes: DS996355_1_164 or DS996359_1_534 or DS996359_1_67 or DS996360_1_16 or DS996361_1_61
   KEGG R00895, R00896; MetaNetX MNXR96990

6. L-Cysteate:2-oxoglutarate aminotransferase, EC 2.6.1.1, 2.6.1.57, 2.6.1.27
   2-Oxoglutarate + L-Cysteate <-> L-Glutamate + 3-Sulfopyruvate  (cytosol)
   Genes: DS996355_1_164 or DS996359_1_534 or DS996359_1_67 or DS996360_1_16 or DS996361_1_61
   KEGG R02433; MetaNetX MNXR95161

7. 3-Sulfino-L-alanine:2-oxoglutarate aminotransferase, EC 2.6.1.1, 2.6.1.57, 2.6.1.27
   2-Oxoglutarate + 3-Sulfinoalanine <-> L-Glutamate + 3-Sulfinopyruvate  (cytosol)
   Genes: DS996355_1_164 or DS996359_1_534 or DS996359_1_67 or DS996360_1_16 or DS996361_1_61
   KEGG R02619; MetaNetX MNXR107620

8. 5-Hydroxy-L-tryptophan:2-oxoglutarate aminotransferase, EC 2.6.1.1, 2.6.1.57, 2.6.1.27
   2-Oxoglutarate + 5-Hydroxy-L-tryptophan <-> L-Glutamate + 5-Hydroxyindolepyruvate  (cytosol)
   Genes: DS996355_1_164 or DS996359_1_534 or DS996359_1_67 or DS996360_1_16 or DS996361_1_61
   MetaNetX MNXR107675

9. L-erythro-4-Hydroxyglutamate:2-oxoglutarate aminotransferase, EC 2.6.1.1, 2.6.1.57, 2.6.1.27
   2-Oxoglutarate + (2S,4R)-2-amino-4-hydroxypentanedioate <-> L-Glutamate + (2R)-2-hydroxy-4-oxopentanedioate  (cytosol)
   Genes: DS996355_1_164 or DS996359_1_534 or DS996359_1_67 or DS996360_1_16 or DS996361_1_61

Genes: DS996355_1_164, DS996359_1_534, DS996359_1_67, DS996360_1_16, DS996361_1_61